One subsystem of KBase model GCF_000092985.1, a genome-scale metabolic model of Nocardiopsis dassonvillei subsp. dassonvillei DSM 43111: 8 reactions and 13 genes.
The model file names no subsystems; reactions are grouped by the subsystem or pathway that their identifiers have in BiGG, VMH, KEGG or MetaCyc, so a group may be only a fragment of its pathway.

1. (S)-malate:NAD+ oxidoreductase, EC 1.1.1.299, 1.1.1.37
   NAD + L-Malate <=> NADH + Oxaloacetate + H+  (cytosol)
   Genes: NDAS_RS07190 and NDAS_RS03860
   KEGG R00342

2. acetyl-CoA:oxaloacetate C-acetyltransferase (thioester-hydrolysing), EC 2.3.3.1, 2.3.3.16, 2.3.3.3
   H2O + Acetyl-CoA + Oxaloacetate => CoA + H+ + Citrate  (cytosol)
   Genes: NDAS_RS09090 and NDAS_RS21780
   KEGG R00351

3. citrate hydro-lyase (cis-aconitate-forming), EC 4.2.1.3, 4.2.1.4
   Citrate <=> H2O + cis-Aconitate  (cytosol)
   Genes: NDAS_RS04990 and NDAS_RS24360 and NDAS_RS14130
   KEGG R01325

4. isocitrate hydro-lyase (cis-aconitate-forming), EC 4.2.1.3
   Isocitrate <=> H2O + cis-Aconitate  (cytosol)
   Genes: NDAS_RS04990 and NDAS_RS24360 and NDAS_RS14130
   KEGG R01900

5. Succinate:CoA ligase (ADP-forming), EC 6.2.1.5
   ATP + CoA + Succinate <=> ADP + Phosphate + Succinyl-CoA  (cytosol)
   Genes: NDAS_RS20360 and NDAS_RS20365 and NDAS_RS00305 and NDAS_RS00310
   KEGG R00405

6. (S)-malate hydro-lyase (fumarate-forming), EC 4.2.1.2
   L-Malate <=> H2O + Fumarate  (cytosol)
   Genes: NDAS_RS00545
   KEGG R01082

7. Isocitrate:NADP+ oxidoreductase (decarboxylating), EC 1.1.1.42
   NADP + Isocitrate <=> NADPH + H+ + Oxalosuccinate  (cytosol)
   Genes: NDAS_RS19580
   KEGG R01899

8. oxalosuccinate carboxy-lyase (2-oxoglutarate-forming), EC 1.1.1.42, 4.1.1.-
   H+ + Oxalosuccinate => CO2 + 2-Oxoglutarate  (cytosol)
   Genes: NDAS_RS19580
   KEGG R00268

Genes: NDAS_RS19580, NDAS_RS07190, NDAS_RS03860, NDAS_RS20360, NDAS_RS20365, NDAS_RS00305, NDAS_RS00310, NDAS_RS00545, NDAS_RS04990, NDAS_RS24360, NDAS_RS14130, NDAS_RS09090, NDAS_RS21780

Subsystem: Citrate cycle (TCA cycle)